A KEGG organism pathway
Organism: Campylobacter lari subsp. concheus LMG 11760 (Prokaryotes > Bacteria > Campylobacterota > Campylobacter)
Genes are placed on KEGG's reference pathway by orthology. The organism may not use every step.
Only part of this genome's gene assignments is listed here.

[Reactions]
* 2-Hydroxymuconate <=> gamma-Oxalocrotonate (R03966, EC 5.3.2.6). Catalysed by 4-oxalocrotonate tautomerase: CONCH_1349.

This pathway is Benzoate degradation - Campylobacter lari subsp. concheus LMG 11760.
KEGG pathway cll00362
Class: Metabolism > Xenobiotics biodegradation and metabolism
